Glutathione metabolism in Streptococcus mutans
Subsystem of 1309.331 (emmamglass/PATHGENN), a genome-scale metabolic model of Streptococcus mutans. It holds 6 reactions and 7 genes.
The model file names no subsystems; reactions are grouped by the subsystem or pathway that their identifiers have in BiGG, VMH, KEGG or MetaCyc, so a group may be only a fragment of its pathway.
Gene identifiers with a prefix, such as smc:SmuNN2025_1319, appear to be sequence matches in KEGG and can belong to other species.

1. Isocitrate Dehydrogenase (Nadp+) (rxn33806_c), EC 1.1.1.42
   NADP + Isocitrate → NADPH + CO2 + 2-Oxoglutarate  (cytosol)
   Genes: smc:SmuNN2025_1319

2. Cytosol Aminopeptidase (rxn31689_c), EC 3.4.11.1, 3.4.11.2, 3.4.11.23
   R-S-Cysteinylglycine + H2O ⇌ R-S-Alanine + Glycine  (cytosol)
   Genes: smut:SMUGS5_05020

3. L-cysteinylglycine dipeptidase (rxn32991_c), EC 3.4.11.1, 3.4.11.2, 3.4.11.23
   Cys-Gly + H2O ⇌ Glycine + L-Cysteine  (cytosol)
   Genes: smut:SMUGS5_05020

4. Gamma-Glutamylcysteine Synthetase (rxn27893_c), EC 6.3.2.2
   ATP + L-Glutamate + L-Cysteine → gamma-Glutamylcysteine + ADP + Phosphate + H+  (cytosol)
   Genes: smu:SMU_267c or sgy:Sgly_0924

5. GLUTATHIONE PEROXIDASE 6 (rxn33349_c), EC 1.11.1.9
   H2O2 + 2 GSH → 2 H2O + Oxidized glutathione  (cytosol)
   Genes: bpf:BpOF4_10360

6. Glutathione Reductase (Nadph) (rxn32133_c), EC 1.6.4.2, 1.8.1.7
   NADPH + H+ + Oxidized glutathione ⇌ NADP + 2 GSH  (cytosol)
   Genes: smc:SmuNN2025_1176 or smua:SMUFR_0117

Genes: bpf:BpOF4_10360, smu:SMU_267c, sgy:Sgly_0924, smc:SmuNN2025_1319, smc:SmuNN2025_1176, smua:SMUFR_0117, smut:SMUGS5_05020